One subsystem of 821.4651 (emmamglass/PATHGENN), a genome-scale metabolic model of Phocaeicola vulgatus: 13 reactions and 31 genes.
The model file names no subsystems; reactions are grouped by the subsystem or pathway that their identifiers have in BiGG, VMH, KEGG or MetaCyc, so a group may be only a fragment of its pathway.
Gene identifiers with a prefix, such as psac:PSM36_3078, appear to be sequence matches in KEGG and can belong to other species.

- beta-D-Glucose 1-phosphate <-> beta-D-Glucose 6-phosphate in the cytosol. beta-D-Glucose 1-phosphate 1,6-phosphomutase (EC 5.4.2.6), encoded by psac:PSM36_3078 or bvu:BVU_2745.
- Maltose + H2O <-> 2 ALPHA-D-GLUCOSE in the cytosol. maltose glucohydrolase (EC 3.2.1.20), encoded by mbas:ALGA_4111 or bdh:GV66_03515 or bvu:BVU_1124 or bis:DXK01_005745 or gwc:GWCH70_0704 or lacs:H4075_11655 or bvu:BVU_0620 or bvu:BVU_1810.
- H2O + Sucrose <-> FRUCTOSE + ALPHA-D-GLUCOSE in the cytosol. R06088 (EC 3.2.1.20, 3.2.1.26, 3.2.1.48), encoded by mbas:ALGA_4111 or bdh:GV66_03515 or bvu:BVU_1124 or bis:DXK01_005745 or gwc:GWCH70_0704 or lacs:H4075_11655 or bvu:BVU_0620 or bvu:BVU_1810.
- ATP + FRUCTOSE <-> ADP + H+ + 6-O-phosphonato-beta-D-fructofuranose in the cytosol. Hexokinase (EC 2.7.1.1, 2.7.1.4), encoded by bvu:BVU_1272 or bme:BMEI1779 or bvu:BVU_1665.
- Glucose-1-phosphate + Amylose <-> Starch + Phosphate in the cytosol. 1,4-alpha-D-Glucan:orthophosphate alpha-D-glucosyltransferase (EC 2.4.1.1), encoded by bvu:BVU_3559 or ttz:FHG85_03040 or let:O77CONTIG1_04657 or bvu:BVU_3034 or bvu:BVU_1387 or bvu:BVU_3510 or bdh:GV66_13075.
- D-Glucoside + H2O <-> ROH + D-Glucose in the cytosol. D-Glucoside glucohydrolase (EC 3.2.1.21), encoded by lpk:LACPI_0678 or bvu:BVU_1162 or bvu:BVU_0741 or salh:HMF8227_00894.
- H2O + TRHL <-> 2 D-Glucose in the cytosol. Alpha,Alpha-Trehalase (Vacuolar) (EC 3.2.1.28), encoded by msv:Mesil_0668.
- CELB + H2O <-> 2 beta-D-Glucose in the cytosol. Cellobiose Glucohydrolase (EC 3.2.1.21), encoded by lpk:LACPI_0678 or bvu:BVU_1162 or bvu:BVU_0741 or salh:HMF8227_00894.
- UDPglucuronate <-> UDPgalacturonate in the cytosol. UDP glucuronic epimerase (EC 5.1.3.6), encoded by deo:CAY53_10930.
- UDP-glucose + 6-O-phosphonato-alpha-D-glucopyranose <-> UDP + Trehalose 6-phosphate in the cytosol. Udpglucose:D-Glucose-6-Phosphate 1-Alpha-D-Glucosyltransferase, Nucleus (EC 2.4.1.15), encoded by bvu:BVU_3259.
- Trehalose 6-phosphate + H2O <-> TRHL + Phosphate in the cytosol. R06228 (EC 3.1.3.12), encoded by msao:MYCSP_02465 or bvu:BVU_3259.
- CTP + Glucose-1-phosphate <-> CDP-glucose + PPi in the cytosol. Ctp:Alpha-D-Glucose-1-Phosphate Cytidylyltransferase (EC 2.7.7.33), encoded by hdi:HDIA_0882 or bdo:EL88_15105.
- H+ + UDPglucuronate -> UDP-xylose + CO2 in the cytosol. Udp-Glucuronate Decarboxylase (EC 4.1.1.35), encoded by bvu:BVU_3987.

Genes: psac:PSM36_3078, bvu:BVU_2745, mbas:ALGA_4111, bdh:GV66_03515, bvu:BVU_1124, bis:DXK01_005745, gwc:GWCH70_0704, lacs:H4075_11655, bvu:BVU_0620, bvu:BVU_1810, msao:MYCSP_02465, bvu:BVU_3259, bvu:BVU_3559, ttz:FHG85_03040, let:O77CONTIG1_04657, bvu:BVU_3034, bvu:BVU_1387, bvu:BVU_3510, bdh:GV66_13075, lpk:LACPI_0678, bvu:BVU_1162, bvu:BVU_0741, salh:HMF8227_00894, msv:Mesil_0668, deo:CAY53_10930, hdi:HDIA_0882, bdo:EL88_15105, bvu:BVU_1272, bme:BMEI1779, bvu:BVU_1665, bvu:BVU_3987

Subsystem: Starch and sucrose metabolism